Lactobacillus plantarum strain 1 (Tjmoutinho/Lactobacillus): Ubiquinone and other terpenoid-quinone biosynthesis
Organism: Lactiplantibacillus plantarum
7 reactions and 8 genes.
The model file names no subsystems; reactions are grouped by the subsystem or pathway that their identifiers have in BiGG, VMH, KEGG or MetaCyc, so a group may be only a fragment of its pathway.

- 2-Oxoglutarate + L-Tyrosine ⇌ L-Glutamate + p-hydroxyphenylpyruvate in the cytosol. L-Tyrosine:2-oxoglutarate aminotransferase (EC 2.6.1.1, 2.6.1.5, 2.6.1.57), encoded by (1590_._240_._peg_._1086 or 1590_._240_._peg_._1088 or 1590_._240_._peg_._2814 or 1590_._240_._peg_._3121 or 1590_._240_._peg_._474 or 1590_._240_._peg_._475 or 1590_._240_._peg_._695) or 1590_._240_._peg_._566.
- S-Adenosyl-L-methionine + 2-Octaprenyl-6-hydroxyphenol → S-Adenosyl-homocysteine + H+ + 2-Octaprenyl-6-methoxyphenol in the cytosol. S-adenosyl-L-methionine:3-(all-trans-octaprenyl)benzene-1,2-diol 2-O-methyltransferase (EC 2.1.1.222), no gene assigned.
- S-Adenosyl-L-methionine + 2-Octaprenyl-6-methoxy-1,4-benzoquinone → S-Adenosyl-homocysteine + H+ + 2-Octaprenyl-3-methyl-6-methoxy-1,4-benzoquinone in the cytosol. rxn03397_c (EC 2.1.1.201), no gene assigned.
- NADPH + O2 + H+ + 2-Octaprenyl-3-methyl-6-methoxy-1,4-benzoquinone → H2O + NADP + 2-Octaprenyl-3-methyl-5-hydroxy-6-methoxy-1,4-benzoquinone in the cytosol. 2-Octaprenyl-3-methyl-6-methoxy-1,4-benzoquinone ,NADPH2:oxygen oxidoreductase (EC 1.14.13.-), no gene assigned.
- S-Adenosyl-L-methionine + 2-Octaprenyl-3-methyl-5-hydroxy-6-methoxy-1,4-benzoquinone → S-Adenosyl-homocysteine + H+ + Ubiquinone-8 in the cytosol. 3-demethylubiquinone-9 3-o-methyltransferase (EC 2.1.1.64), no gene assigned.
- 4-Hydroxybenzoate + Farnesylfarnesylgeraniol → PPi + H+ + 3-Octaprenyl-4-hydroxybenzoate in the cytosol. all-trans-octaprenyl-diphosphate:4-hydroxybenzoate 3-octaprenyltransferase (EC 2.5.1.-, 2.5.1.39), no gene assigned.
- H+ + 3-Octaprenyl-4-hydroxybenzoate → CO2 + 2-Octaprenylphenol in the cytosol. 3-octaprenyl-4-hydroxybenzoate carboxy-lyase (EC 4.1.1.-), no gene assigned.